2702.337 (emmamglass/Gardnerella_Pangenome): Folate biosynthesis
Organism: Gardnerella vaginalis
10 reactions and 4 genes.
The model file names no subsystems; reactions are grouped by the subsystem or pathway that their identifiers have in BiGG, VMH, KEGG or MetaCyc, so a group may be only a fragment of its pathway.
The model names genes by KEGG entries, such as gvg:HMPREF0421_20443. These are probably homologs, not this organism's own genes.

- Dihydroneopterin <=> Glycolaldehyde + 6-hydroxymethyl dihydropterin in the cytosol. Dihydroneopterin Aldolase (EC 4.1.2.25), encoded by gvg:HMPREF0421_20443.
- 6-hydroxymethyl dihydropterin + ATP <=> 2-Amino-4-hydroxy-6-hydroxymethyl-7-8-dihydropteridinediphosphate + AMP + 2 H+ in the cytosol. 2-amino-4-hydroxy-6-hydroxymethyldihydropteridine diphosphokinase (EC 2.7.6.3), encoded by gvg:HMPREF0421_20443.
- H2O + GTP => Formamidopyrimidine nucleoside triphosphate + H+ in the cytosol. Gtp 8,9-Hydrolase (EC 3.5.4.16), encoded by fmo:C4N19_01830.
- H2O + Formamidopyrimidine nucleoside triphosphate <=> 2,5-Diaminopyrimidine nucleoside triphosphate + Formate + H+ in the cytosol. Formamidopyrimidine Nucleoside Triphosphate Amidohydrolase (EC 3.5.4.16), encoded by fmo:C4N19_01830.
- 2,5-Diaminopyrimidine nucleoside triphosphate <=> 2,5-Diamino-6-(5'-triphosphoryl-3',4'-trihydroxy-2'-oxopentyl)- amino-4-oxopyrimidine in the cytosol. 2,5-Diaminopyrimidine Nucleoside Triphosphate Mutase (EC 3.5.4.16), encoded by fmo:C4N19_01830.
- 2,5-Diamino-6-(5'-triphosphoryl-3',4'-trihydroxy-2'-oxopentyl)- amino-4-oxopyrimidine => 7,8-Dihydroneopterin 3'-triphosphate + H2O in the cytosol. 2-Amino-4-Hydroxy-6-(Erythro-1,2,3-Trihydroxypropyl) Dihydropteridine Triphosphate Hydrolase (EC 3.5.4.16), encoded by fmo:C4N19_01830.
- L-Glutamine + Chorismate <=> ADC + L-Glutamate in the cytosol. Aminodeoxychorismate Synthase (EC 2.6.1.85), encoded by rha:RHA1_ro06665.
- ATP + L-Glutamate + Tetrahydrofolate <=> THF-L-glutamate + ADP + Phosphate + H+ in the cytosol. Folylpolyglutamate synthase (EC 6.3.2.17), encoded by gvg:HMPREF0421_21186.
- ATP + L-Glutamate <=> ADP + Phosphate + THF-L-glutamate in the cytosol. Tetrahydrofolyl-[Glu](n):L-glutamate gamma-ligase (ADP-forming) (EC 6.3.2.17), encoded by gvg:HMPREF0421_21186.
- Dihydropteroate + ATP + L-Glutamate => Dihydrofolate + ADP + Phosphate + H+ in the cytosol. 7,8-dihydrofolate synthetase (EC 6.3.2.12, 6.3.2.17), encoded by gvg:HMPREF0421_21186.